Sulfur metabolism in Streptococcus suis SS12
Subsystem of Path2Models BMID000000142296, a genome-scale metabolic model of Streptococcus suis SS12. It holds 4 reactions and 4 genes.
The model assigns no subsystems; reactions are grouped by the KEGG pathway of their KEGG reaction, so a group may be only a fragment of its pathway. Arrows are two-way because the pipeline did not curate directions.

- acetate + L-cysteine zwitterion <=> O-acetyl-L-serine zwitterion + hydrogen sulfide in the intracellular. O3-acetyl-L-serine:hydrogen-sulfide 2-amino-2-carboxyethyltransferase (EC 2.5.1.47, 2.5.1.49, 2.5.1.65, 4.2.99.8), encoded by SSU12_0399.
- CoA + O-acetyl-L-serine zwitterion <=> acetyl-CoA(4-) + L-serine in the intracellular. acetyl-CoA:L-serine O-acetyltransferase (EC 2.3.1.30), encoded by SSU12_1862.
- O-succinyl-L-homoserinate(1-) + hydrogen sulfide <=> homocysteine zwitterion + succinate(2-) in the intracellular. O4-succinyl-L-homoserine:hydrogen sulfide S-(3-amino-3-carboxypropyl)transferase (EC 2.5.1.-, 2.5.1.48, 4.2.99.9), encoded by SSU12_1506.
- CoA + O-succinyl-L-homoserinate(1-) <=> L-homoserine zwitterion + succinyl-CoA(5-) in the intracellular. Succinyl-CoA:L-homoserine O-succinyltransferase (EC 2.3.1.46), encoded by SSU12_1203.

Genes: SSU12_1506, SSU12_0399, SSU12_1862, SSU12_1203